One subsystem of Gut microbiome atlas model msp_1035, a genome-scale metabolic model of Mobilibacterium timonense (metagenomic species pangenome msp_1035): 3 reactions.
The model file names no subsystems; reactions are grouped by the subsystem or pathway that their identifiers have in BiGG, VMH, KEGG or MetaCyc, so a group may be only a fragment of its pathway.

1. Selenomethionine methanethiol-lyase (deaminating), EC 4.4.1.11
   H2O + Selenomethionine <=> NH3 + 2-Oxobutyrate + Methaneselenol  (cytosol)

2. Hydrogen selenide:NADP+ oxidoreductase, EC 1.8.1.-
   3 NADPH + 3 H+ + Selenite => 3 H2O + 3 NADP + Selenide  (cytosol)

3. ATP:selenide, water phosphotransferase, EC 2.7.9.3
   H2O + ATP + Selenide <=> Phosphate + AMP + 2 H+ + Selenophosphate  (cytosol)

Subsystem: Selenocompound metabolism